# De Novo Triacylglycerol Biosynthesis TG(22:5(7Z,10Z,13Z,16Z,19Z)/22:5(7Z,10Z,13Z,16Z,19Z)/24:0) (SMP0077133, PW078149)

Organism: Bos taurus
Category: Metabolic

## Summary
A triglyceride (TG, triacylglycerol, TAG, or triacylglyceride) is an ester derived from glycerol and three fatty acids. Triglycerides are the main constituents of body fat in humans and other animals, as well as vegetable fat. They are also present in the blood to enable the bidirectional transference of adipose fat and blood glucose from the liver, and are a major component of human skin oils (Wikipedia). De novo biosynthesis of triglycerides is also known as the phosphatidic acid pathway, and it is mainly associated with the liver and adipose tissue. All membrane-localized enzymes are coloured dark green in the image. First, dihydroxyacetone phosphate (or glycerone phosphate) from glycolysis is used by the cytosolic enzyme glycerol-3-phosphate dehydrogenase [NAD(+)] to synthesize sn-glycerol 3-phosphate. Second, the mitochondrial outer membrane enzyme glycerol-3-phosphate acyltransferase esterifies an acyl-group to the sn-1 position of sn-glycerol 3-phosphate to form 1-acyl-sn-glycerol 3-phosphate (lysophosphatidic acid or LPA). The next three steps are localized to the endoplasmic reticulum membrane. The enzyme 1-acyl-sn-glycerol-3-phosphate acyltransferase converts LPA into phosphatidic acid (1,2-diacyl-sn-glycerol 3-phosphate) by esterifying an acyl-group to the sn-2 position of the glycerol backbone. Next, magnesium-dependent phosphatidate phosphatase catalyzes the conversion of phosphatidic acid into diacylglycerol. Last, the enzyme diacylglycerol O-acyltransferase synthesizes triacylglycerol from diacylglycerol and a fatty acyl-CoA.

## Reactions
1. NADH + Dihydroxyacetone phosphate + Hydrogen Ion => NAD + Glycerol 3-phosphate; catalyst: Glycerol-3-phosphate dehydrogenase [NAD(+)], cytoplasmic (GPD1)
2. Clupanodonoyl-CoA + Glycerol 3-phosphate => Coenzyme A + LPA(22:5(7Z,10Z,13Z,16Z,19Z)/0:0); catalyst: Dihydroxyacetone phosphate acyltransferase (GNPAT)
3. Transport: LPA(22:5(7Z,10Z,13Z,16Z,19Z)/0:0) [Mitochondrial Outer Membrane] => LPA(22:5(7Z,10Z,13Z,16Z,19Z)/0:0) [Endoplasmic Reticulum Membrane]
4. Clupanodonoyl-CoA + LPA(22:5(7Z,10Z,13Z,16Z,19Z)/0:0) => Coenzyme A + PA(22:5(7Z,10Z,13Z,16Z,19Z)/22:5(7Z,10Z,13Z,16Z,19Z)); catalyst: 1-acyl-sn-glycerol-3-phosphate acyltransferase alpha (AGPAT1)
5. Water + PA(22:5(7Z,10Z,13Z,16Z,19Z)/22:5(7Z,10Z,13Z,16Z,19Z)) => DG(22:5(7Z,10Z,13Z,16Z,19Z)/22:5(7Z,10Z,13Z,16Z,19Z)/0:0) + Phosphate; catalyst: Lipin 1 (LPIN1)
6. Tetracosanoyl-CoA + DG(22:5(7Z,10Z,13Z,16Z,19Z)/22:5(7Z,10Z,13Z,16Z,19Z)/0:0) => Coenzyme A + TG(22:5(7Z,10Z,13Z,16Z,19Z)/22:5(7Z,10Z,13Z,16Z,19Z)/24:0); catalyst: Diacylglycerol O-acyltransferase 1 (DGAT1)

## Linked pathways
Glycolysis via Dihydroxyacetone phosphate

## Proteins
Glycerol-3-phosphate dehydrogenase [NAD(+)], cytoplasmic (GPD1, Q5EA88); Dihydroxyacetone phosphate acyltransferase (GNPAT, A4IF87); Lipin 1 (LPIN1, E1BPE8); Diacylglycerol O-acyltransferase 1 (DGAT1, Q8MK44); 1-acyl-sn-glycerol-3-phosphate acyltransferase alpha (AGPAT1, Q95JH2)

## Metabolites
Clupanodonoyl-CoA; Coenzyme A; DG(22:5(7Z,10Z,13Z,16Z,19Z)/22:5(7Z,10Z,13Z,16Z,19Z)/0:0); Dihydroxyacetone phosphate; Glycerol 3-phosphate; Hydrogen Ion; LPA(22:5(7Z,10Z,13Z,16Z,19Z)/0:0); NAD; NADH; PA(22:5(7Z,10Z,13Z,16Z,19Z)/22:5(7Z,10Z,13Z,16Z,19Z)); Phosphate; TG(22:5(7Z,10Z,13Z,16Z,19Z)/22:5(7Z,10Z,13Z,16Z,19Z)/24:0); Tetracosanoyl-CoA; Water